Pathway: Arginine and proline metabolism - Clostridium botulinum A2
KEGG pathway cby00330
Organism: Clostridium botulinum A2 (Prokaryotes > Bacteria > Clostridia > Clostridium)
Genes are placed on KEGG's reference pathway by orthology. The organism may not use every step.
Class: Metabolism > Amino acid metabolism

GABA biosynthesis, eukaryotes, putrescine => GABA (module M00135, complete in this genome)
1) Putrescine => N-Acetylputrescine. Reaction R01156. No gene is listed for this step.
2) N-Acetylputrescine => N4-Acetylaminobutanal. N-Acetylputrescine + H2O + Oxygen <=> N4-Acetylaminobutanal + Ammonia + Hydrogen peroxide (R04025, EC 1.4.3.4). Catalysed by monoamine oxidase: CLM_1349.
3) N4-Acetylaminobutanal => 4-Acetamidobutanoate. N4-Acetylaminobutanal + NAD+ + H2O <=> 4-Acetamidobutanoate + NADH + H+ (R05050, EC 1.2.1.3). Catalysed by aldehyde dehydrogenase (NAD+): CLM_1257.
4) 4-Acetamidobutanoate => 4-Aminobutanoate. Reaction R01987. No gene is listed for this step.

Polyamine biosynthesis, arginine => agmatine => putrescine => spermidine (module M00133, partly present)
1) L-Arginine => Agmatine. L-Arginine <=> Agmatine + CO2 (R00566, EC 4.1.1.19). Catalysed by arginine decarboxylase: CLM_3523.
2) Agmatine => Putrescine. Reaction R01157. No gene is listed for this step.
3) New starting compound: S-Adenosyl-L-methionine => S-Adenosylmethioninamine. S-Adenosyl-L-methionine + H+ <=> S-Adenosylmethioninamine + CO2 (R00178, EC 4.1.1.50). Catalysed by S-adenosylmethionine decarboxylase: speD (CLM_3811).
4) S-Adenosylmethioninamine + Putrescine => Spermidine. Reaction R01920. No gene is listed for this step.

Further reactions
(S)-1-Pyrroline-5-carboxylate <=> L-Proline. L-Proline + NADP+ <=> (S)-1-Pyrroline-5-carboxylate + NADPH + H+ (R01251, EC 1.5.1.2). Catalysed by pyrroline-5-carboxylate reductase: proC (CLM_3594).
(S)-1-Pyrroline-5-carboxylate <=> L-Proline. L-Proline + NAD+ <=> (S)-1-Pyrroline-5-carboxylate + NADH + H+ (R01248, EC 1.5.1.2). Catalysed by pyrroline-5-carboxylate reductase: proC.
Agmatine => N-Carbamoylputrescine. Agmatine + H2O <=> N-Carbamoylputrescine + Ammonia (R01416, EC 3.5.3.12). Catalysed by agmatine deiminase: CLM_1030.
4-Aminobutyraldehyde => 4-Aminobutanoate. 4-Aminobutyraldehyde + NADP+ + H2O <=> 4-Aminobutanoate + NADPH + H+ (R01986, EC 1.2.1.3). Catalysed by aldehyde dehydrogenase (NAD+): CLM_1257.
4-Aminobutyraldehyde => 4-Aminobutanoate. 4-Aminobutyraldehyde + NAD+ + H2O <=> 4-Aminobutanoate + NADH + H+ (R02549, EC 1.2.1.3). Catalysed by aldehyde dehydrogenase (NAD+): CLM_1257.
Putrescine => N-Acetylputrescine. Acetyl-CoA + Putrescine <=> CoA + N-Acetylputrescine (R01154, EC 2.3.1.57). Catalysed by diamine N-acetyltransferase: CLM_1325.
Creatinine <=> Creatine. Creatinine + H2O <=> Creatine (R01884, EC 3.5.2.10). Catalysed by creatinine amidohydrolase: CLM_3873.
L-1-Pyrroline-3-hydroxy-5-carboxylate => Hydroxyproline. Hydroxyproline + NAD+ <=> L-1-Pyrroline-3-hydroxy-5-carboxylate + NADH + H+ (R03291, EC 1.5.1.2). Catalysed by pyrroline-5-carboxylate reductase: proC.
Hydroxyproline => (S)-1-Pyrroline-5-carboxylate. Hydroxyproline <=> (S)-1-Pyrroline-5-carboxylate + H2O (R11819, EC 4.2.1.172). Catalysed by trans-4-hydroxy-L-proline dehydratase: CLM_3595.
L-1-Pyrroline-3-hydroxy-5-carboxylate => Hydroxyproline. Hydroxyproline + NADP+ <=> L-1-Pyrroline-3-hydroxy-5-carboxylate + NADPH + H+ (R03293, EC 1.5.1.2). Catalysed by pyrroline-5-carboxylate reductase: proC.
L-erythro-4-Hydroxyglutamate => (4R)-4-Hydroxy-2-oxoglutarate. L-erythro-4-Hydroxyglutamate + 2-Oxoglutarate <=> (4R)-4-Hydroxy-2-oxoglutarate + L-Glutamate (R05052, EC 2.6.1.1). Catalysed by aspartate aminotransferase: aspB (CLM_2691), aspB (CLM_1961); aspartate aminotransferase: CLM_1169.
L-Proline <=> D-Proline (R01255, EC 5.1.1.4). Catalysed by proline racemase: CLM_2770.
D-Proline => 5-Aminopentanoate. 5-Aminopentanoate <=> D-Proline (R02825, EC 1.21.4.1). Catalysed by D-proline reductase (dithiol) PrdA: prdA (CLM_2759), prdA (CLM_2776); D-proline reductase (dithiol) PrdB: prdB (CLM_2757), CLM_2774.
Peptide => L-Proline. Peptide + H2O <=> L-Proline + Peptide (R00135, EC 3.4.11.5). Catalysed by proline iminopeptidase: pepIP (CLM_2246).

Modules complete in this genome
GABA biosynthesis, eukaryotes, putrescine => GABA (M00135)
